pro_ana (SBRG/MetPath): Alternate Carbon Metabolism
Organism: Escherichia coli str. K-12 substr. MG1655
195 reactions and 178 genes.

1. 3-hydroxycinnamate hydroxylase, EC 1.14.13.127
   3-hydroxycinnamic acid + H+ + NADH + O2 -> 2,3-dihydroxicinnamic acid + H2O + NAD+  (cytosol)
   Genes: mhpA

2. 2,3-dihydroxycinnamate 1,2-dioxygenase, EC 1.13.11.16
   2,3-dihydroxicinnamic acid + O2 -> H+ + 2-hydroxy-6-ketononatrienedioate  (cytosol)
   Genes: mhpB

3. 2-hydroxy-6-ketononotrienedioate hydrolase, EC 3.7.1.14
   H2O + 2-hydroxy-6-ketononatrienedioate -> Fumarate + H+ + 2-Oxopent-4-enoate  (cytosol)
   Genes: mhpC

4. 2-oxopent-4-enoate hydratase, EC 4.2.1.80
   H2O + 2-Oxopent-4-enoate -> 4-Hydroxy-2-oxopentanoate  (cytosol)
   Genes: mhpD

5. 4-hydroxy-2-oxopentanoate aldolase, EC 4.1.2, 4.1.2.n4, 4.1.3.39
   4-Hydroxy-2-oxopentanoate -> Acetaldehyde + Pyruvate  (cytosol)
   Genes: mhpE

6. Aldehyde dehydrogenase (acetaldehyde, NAD), EC 1.2.1.3, 1.2.1.5
   Acetaldehyde + H2O + NAD+ -> Acetate + 2 H+ + NADH  (cytosol)
   Genes: puuC

7. Aldehyde dehydrogenase (acetaldehyde, NADP), EC 1.2.1.-, 1.2.1.4, 1.2.1.5
   Acetaldehyde + H2O + NADP+ -> Acetate + 2 H+ + NADPH  (cytosol)
   Genes: aldB

8. 2-dehydro-3-deoxy-6-phosphogalactonate aldolase, EC 4.1.2.21, 4.1.2.55
   2-Dehydro-3-deoxy-D-galactonate 6-phosphate <-> Glyceraldehyde 3-phosphate + Pyruvate  (cytosol)
   Genes: dgoA

9. Tagatose-bisphosphate aldolase, EC 4.1.2.40
   D-Tagatose 1,6-biphosphate <-> Dihydroxyacetone phosphate + Glyceraldehyde 3-phosphate  (cytosol)
   Genes: (kbaZ and kbaY) or (gatZ and gatY)

10. L-fuculose 1-phosphate aldolase, EC 4.1.2.17
   L-Fuculose 1-phosphate <-> Dihydroxyacetone phosphate + L-Lactaldehyde  (cytosol)
   Genes: ygbL or fucA

11. Glycerol-3-phosphate dehydrogenase (NADP), EC 1.1.1.94
   Glycerol 3-phosphate + NADP+ <-> Dihydroxyacetone phosphate + H+ + NADPH  (cytosol)
   Genes: gpsA

12. Rhamnulose-1-phosphate aldolase, EC 4.1.2.19
   L-Rhamnulose 1-phosphate <-> Dihydroxyacetone phosphate + L-Lactaldehyde  (cytosol)
   Genes: rhaD

13. Lactaldehyde dehydrogenase, EC 1.2.1.22
   H2O + L-Lactaldehyde + NAD+ -> 2 H+ + L-Lactate + NADH  (cytosol)
   Genes: aldA

14. Lacaldehyde reductase (S-propane-1,2-diol forming), EC 1.1.1.77
   H+ + L-Lactaldehyde + NADH <-> (S)-Propane-1,2-diol + NAD+  (cytosol)
   Genes: fucO

15. Methylisocitrate lyase, EC 4.1.3.30
   Methylisocitrate <-> Pyruvate + Succinate  (cytosol)
   Genes: prpB

16. Propanoyl-CoA: succinate CoA-transferase, EC 2.8.3.1
   Propanoyl-CoA + Succinate -> Propionate (n-C3:0) + Succinyl-CoA  (cytosol)
   Genes: scpC

17. Acetate-CoA ligase (ADP-forming), EC 6.2.1.13
   ATP + CoA + Propionate (n-C3:0) -> ADP + Phosphate + Propanoyl-CoA  (cytosol)
   Genes: acs

18. 2-methylcitrate synthase, EC 2.3.3.5
   H2O + Oxaloacetate + Propanoyl-CoA -> 2-Methylcitrate + CoA + H+  (cytosol)
   Genes: prpC

19. 2-methylcitrate dehydratase, EC 4.2.1.79
   2-Methylcitrate -> Cis-2-Methylaconitate + H2O  (cytosol)
   Genes: prpD

20. 2-methylisocitrate dehydratase, EC 4.2.1.99
   Cis-2-Methylaconitate + H2O <-> Methylisocitrate  (cytosol)
   Genes: acnB

21. Phosphate acetyltransferase, EC 2.3.1.222, 2.3.1.8
   Phosphate + Propanoyl-CoA -> CoA + Propanoyl phosphate  (cytosol)
   Genes: pta

22. Propionate kinase, EC 2.7.2.15
   ADP + Propanoyl phosphate <-> ATP + Propionate (n-C3:0)  (cytosol)
   Genes: tdcD

23. Methylmalonyl-CoA mutase
   Succinyl-CoA -> (S)-Methylmalonyl-CoA  (cytosol)
   Genes: scpA

24. Methylmalonyl-CoA decarboxylase, EC 4.1.1.41, 4.1.1.9
   H+ + (S)-Methylmalonyl-CoA -> CO2 + Propanoyl-CoA  (cytosol)
   Genes: scpB

25. 3-(3-hydroxy-phenyl)propionate hydroxylase, EC 1.14.13.127
   3-(3-hydroxy-phenyl)propionate + H+ + NADH + O2 -> 3-(2,3-Dihydroxyphenyl)propanoate + H2O + NAD+  (cytosol)
   Genes: mhpA

26. 2,3-dihydroxypheylpropionate 1,2-dioxygenase, EC 1.13.11.16
   3-(2,3-Dihydroxyphenyl)propanoate + O2 -> H+ + 2-Hydroxy-6-oxonona-2,4-diene-1,9-dioate  (cytosol)
   Genes: mhpB

27. 2-hydroxy-6-ketonona-2,4-dienedioic acid hydrolase, EC 3.7.1.14
   H2O + 2-Hydroxy-6-oxonona-2,4-diene-1,9-dioate -> H+ + 2-Oxopent-4-enoate + Succinate  (cytosol)
   Genes: mhpC

28. Arabinose-5-phosphate isomerase, EC 5.3.1.13
   D-Ribulose 5-phosphate <-> D-Arabinose 5-phosphate  (cytosol)
   Genes: kdsD or gutQ

29. Alpha-amylase
   1,4-alpha-D-glucan -> Maltohexaose  (cytosol)
   Genes: amyA

30. Amylomaltase (maltohexaose), EC 2.4.1.25
   Maltose + Maltohexaose -> D-Glucose + Maltoheptaose  (cytosol)
   Genes: malQ

31. D-glucose O-acetyltransferase, EC 2.3.1.79
   Acetyl-CoA + D-Glucose <-> 6-Acetyl-D-glucose + CoA  (cytosol)
   Genes: maa

32. Xylose isomerase, EC 5.3.1.5
   D-Glucose <-> D-Fructose  (cytosol)
   Genes: xylA

33. Hexokinase (D-fructose:ATP), EC 2.7.1.1, 2.7.1.4
   ATP + D-Fructose -> ADP + D-Fructose 6-phosphate + H+  (cytosol)
   Genes: mak

34. Allulose 6-phosphate epimerase, EC 5.1.3, 5.1.3.-
   Allulose 6-phosphate <-> D-Fructose 6-phosphate  (cytosol)
   Genes: alsE

35. D-fructose 6-phosphate phosphatase
   D-Fructose 6-phosphate + H2O -> D-Fructose + Phosphate  (cytosol)
   Genes: ybiV

36. Mannitol-1-phosphate 5-dehydrogenase, EC 1.1.1.17
   D-Mannitol 1-phosphate + NAD+ <-> D-Fructose 6-phosphate + H+ + NADH  (cytosol)
   Genes: mtlD

37. Mannose-6-phosphate isomerase, EC 5.3.1.8
   D-Mannose 6-phosphate <-> D-Fructose 6-phosphate  (cytosol)
   Genes: manA

38. Sorbitol-6-phosphate dehydrogenase, EC 1.1.1.140
   NAD+ + D-Sorbitol 6-phosphate <-> D-Fructose 6-phosphate + H+ + NADH  (cytosol)
   Genes: srlD

39. Maltodextrin glucosidase (maltoheptaose), EC 3.2.1.20
   H2O + Maltoheptaose -> D-Glucose + Maltohexaose  (cytosol)
   Genes: malZ

40. Maltodextrin glucosidase (maltohexaose), EC 3.2.1.20
   H2O + Maltohexaose -> D-Glucose + Maltopentaose  (cytosol)
   Genes: malZ

41. Amylomaltase (maltopentaose), EC 2.4.1.25
   Maltose + Maltopentaose -> D-Glucose + Maltohexaose  (cytosol)
   Genes: malQ

42. Maltodextrin phosphorylase (maltohexaose), EC 2.4.1.1
   Maltohexaose + Phosphate <-> D-Glucose 1-phosphate + Maltopentaose  (cytosol)
   Genes: malP

43. Maltodextrin phosphorylase (maltopentaose), EC 2.4.1.1
   Maltopentaose + Phosphate <-> D-Glucose 1-phosphate + Maltotetraose  (cytosol)
   Genes: malP

44. Maltodextrin phosphorylase (maltoheptaose), EC 2.4.1.1
   Maltoheptaose + Phosphate <-> D-Glucose 1-phosphate + Maltohexaose  (cytosol)
   Genes: malP

45. Phosphoglucomutase, EC 5.4.2.2, 5.4.2.5, 5.4.2.8
   D-Glucose 1-phosphate <-> D-Glucose 6-phosphate  (cytosol)
   Genes: yqaB or pgm

46. Fructoselysine phosphate deglycase
   Fructoselysine Phosphate + H2O <-> D-Glucose 6-phosphate + L-Lysine  (cytosol)
   Genes: frlB

47. Alpha,alpha-trehalose-phosphate synthase (UDP-forming), EC 2.4.1.15
   D-Glucose 6-phosphate + UDPglucose -> H+ + Alpha,alpha'-Trehalose 6-phosphate + UDP  (cytosol)
   Genes: otsA

48. Trehalose-6-phosphate hydrolase, EC 3.2.1.122, 3.2.1.93
   H2O + Alpha,alpha'-Trehalose 6-phosphate -> D-Glucose 6-phosphate + D-Glucose  (cytosol)
   Genes: treC

49. Trehalose-phosphatase, EC 3.1.3.12
   H2O + Alpha,alpha'-Trehalose 6-phosphate -> Phosphate + Trehalose  (cytosol)
   Genes: otsB

50. Alpha,alpha-trehalase, EC 3.2.1.28
   H2O + Trehalose -> 2 D-Glucose  (cytosol)
   Genes: treF

51. UDPglucose--hexose-1-phosphate uridylyltransferase, EC 2.7.7.12
   Alpha-D-Galactose 1-phosphate + UDPglucose <-> D-Glucose 1-phosphate + UDPgalactose  (cytosol)
   Genes: galT

52. UDPglucose 4-epimerase, EC 5.1.3.2
   UDPglucose <-> UDPgalactose  (cytosol)
   Genes: galE

53. Amylomaltase (maltotetraose), EC 2.4.1.25
   Maltose + Maltotetraose -> D-Glucose + Maltopentaose  (cytosol)
   Genes: malQ

54. Maltodextrin glucosidase (maltopentaose), EC 3.2.1.20, 3.2.1.74
   H2O + Maltopentaose -> D-Glucose + Maltotetraose  (cytosol)
   Genes: malZ

55. Maltodextrin glucosidase (maltotetraose)
   H2O + Maltotetraose -> D-Glucose + Maltotriose  (cytosol)
   Genes: malZ

56. Amylomaltase (maltotriose), EC 2.4.1.25
   Maltose + Maltotriose -> D-Glucose + Maltotetraose  (cytosol)
   Genes: malQ

57. Maltodextrin glucosidase (maltotriose), EC 3.2.1.20
   H2O + Maltotriose -> D-Glucose + Maltose  (cytosol)
   Genes: malZ

58. Maltose O-acetyltransferase, EC 2.3.1.79
   Acetyl-CoA + Maltose <-> Acetyl-maltose + CoA  (cytosol)
   Genes: maa

59. Alpha-amylase (periplasm)
   1,4-alpha-D-glucan -> Maltohexaose  (periplasm)
   Genes: malS

60. Arbutin 6-phosphate glucohydrolase, EC 3.2.1.86
   Arbutin 6-phosphate + H2O -> D-Glucose 6-phosphate + Hydroquinone  (cytosol)
   Genes: bglA

61. N-acetylmuramate 6-phosphate hydrolase, EC 4.2.1.126
   N-acetylmuramate 6-phosphate + H2O -> N-Acetyl-D-glucosamine 6-phosphate + D-Lactate  (cytosol)
   Genes: murQ

62. N-acetylglucosamine-6-phosphate deacetylase, EC 3.5.1.25
   N-Acetyl-D-glucosamine 6-phosphate + H2O -> Acetate + D-Glucosamine 6-phosphate  (cytosol)
   Genes: nagA

63. Glucosamine-6-phosphate deaminase, EC 3.5.99.6
   D-Glucosamine 6-phosphate + H2O -> D-Fructose 6-phosphate + Ammonium  (cytosol)
   Genes: nagB

64. N-acetylmannosamine 6-phosphate epimerase, EC 5.1.3.9
   N-Acetyl-D-mannosamine 6-phosphate <-> N-Acetyl-D-glucosamine 6-phosphate  (cytosol)
   Genes: nanE

65. N-Acetylneuraminate lyase, EC 4.1.3.3
   N-Acetylneuraminate -> N-Acetyl-D-mannosamine + Pyruvate  (cytosol)
   Genes: nanA

66. N-acetyl-D-mannosamine kinase, EC 2.7.1.60
   N-Acetyl-D-mannosamine + ATP -> N-Acetyl-D-mannosamine 6-phosphate + ADP + H+  (cytosol)
   Genes: nanK

67. Adenosine hydrolase, EC 3.2.2.1, 3.2.2.7, 3.2.2.8
   Adenosine + H2O -> Adenine + D-Ribose  (cytosol)
   Genes: rihC

68. Ribokinase, EC 2.7.1.15
   ATP + D-Ribose -> ADP + H+ + Alpha-D-Ribose 5-phosphate  (cytosol)
   Genes: rbsK

69. Phosphopentomutase, EC 5.4.2, 5.4.2.2, 5.4.2.7
   Alpha-D-Ribose 1-phosphate <-> Alpha-D-Ribose 5-phosphate  (cytosol)
   Genes: yhfW or deoB

70. Ribose 5-phosphate phosphatase
   H2O + Alpha-D-Ribose 5-phosphate -> Phosphate + D-Ribose  (cytosol)
   Genes: ybiV

71. Alcohol dehydrogenase (glycerol), EC 1.1.1.21, 1.1.1.72
   D-Glyceraldehyde + H+ + NADH <-> Glycerol + NAD+  (cytosol)
   Genes: frmA

72. Glycerol dehydrogenase, EC 1.1.1.6
   Glycerol + NAD+ -> Dihydroxyacetone + H+ + NADH  (cytosol)
   Genes: gldA

73. Dihydroxyacetone phosphotransferase, EC 2.7.1.121
   Dihydroxyacetone + Phosphoenolpyruvate -> Dihydroxyacetone phosphate + Pyruvate  (cytosol)
   Genes: dhaK and dhaL and dhaM and ptsH and ptsI

74. Glycerol kinase, EC 2.7.1.30
   ATP + Glycerol -> ADP + Glycerol 3-phosphate + H+  (cytosol)
   Genes: glpK

75. Glycerol-3-phosphatase, EC 3.1.3.2, 3.1.3.21
   Glycerol 3-phosphate + H2O -> Glycerol + Phosphate  (cytosol)
   Genes: ybiV

76. Aldehyde dehydrogenase (phenylacetaldehyde, NAD), EC 1.2.1.39, 1.2.1.5
   H2O + NAD+ + Phenylacetaldehyde <-> 2 H+ + NADH + Phenylacetic acid  (cytosol)
   Genes: feaB

77. Phenylacetate-CoA ligase, EC 6.2.1.30
   ATP + CoA + Phenylacetic acid -> AMP + Phenylacetyl-CoA + Diphosphate  (cytosol)
   Genes: paaK

78. Ring 1,2-phenylacetyl-CoA epoxidase (NADPH)
   H+ + NADPH + O2 + Phenylacetyl-CoA -> H2O + NADP+ + Ring 1,2-epoxyphenylacetyl-CoA  (cytosol)
   Genes: paaA and paaB and paaC and paaD and paaE

79. Ring 1,2-epoxyphenylacetyl-CoA isomerase (oxepin-CoA forming)
   Ring 1,2-epoxyphenylacetyl-CoA <-> 2-oxepin-2(3H)-ylideneacetyl-CoA  (cytosol)
   Genes: paaG

80. Oxepin-CoA hydrolase/ 3-oxo-5,6-dehydrosuberyl-CoA semialdehyde dehydrogenase (NADP+)
   2-oxepin-2(3H)-ylideneacetyl-CoA + 2 H2O + NADP+ -> 3-oxo-5,6-dehydrosuberyl-CoA + 2 H+ + NADPH  (cytosol)
   Genes: paaZ

81. 3-oxo-5,6-dehydrosuberyl-CoA thiolase, EC 2.3.1.223
   3-oxo-5,6-dehydrosuberyl-CoA + CoA -> 2,3-dehydroadipyl-CoA + Acetyl-CoA  (cytosol)
   Genes: paaG and paaJ

82. 2,3-dehydroadipyl-CoA hydratase, EC 4.2.1.17
   2,3-dehydroadipyl-CoA + H2O <-> (3S)-3-Hydroxyadipyl-CoA  (cytosol)
   Genes: paaF

83. 3-hydroxyadipyl-CoA dehydrogenase (NAD+), EC 1.1.1.157, 1.1.1.35
   (3S)-3-Hydroxyadipyl-CoA + NAD+ <-> H+ + NADH + 3-Oxoadipyl-CoA  (cytosol)
   Genes: paaH

84. 3-oxoadipyl-CoA thiolase, EC 2.3.1.16, 2.3.1.174
   CoA + 3-Oxoadipyl-CoA -> Acetyl-CoA + Succinyl-CoA  (cytosol)
   Genes: paaJ

85. Acetyl-CoA:acetoacetyl-CoA transferase, EC 2.8.3.8, 2.8.3.9
   Acetoacetate + Acetyl-CoA -> Acetoacetyl-CoA + Acetate  (cytosol)
   Genes: atoD and atoA

86. Acetyl-CoA:butyrate-CoA transferase, EC 2.8.3.8
   Acetyl-CoA + Butyrate (n-C4:0) -> Acetate + Butanoyl-CoA  (cytosol)
   Genes: atoD and atoA

87. Acetyl-CoA:hexanoate-CoA transferase, EC 2.8.3.8
   Acetyl-CoA + Hexanoate (n-C6:0) -> Acetate + Hexanoyl-CoA (n-C6:0CoA)  (cytosol)
   Genes: atoD and atoA

88. Aldehyde dehydrogenase (propanal, NADP)
   H2O + NADP+ + Propanal -> 2 H+ + NADPH + Propionate (n-C3:0)  (cytosol)
   Genes: aldB

89. Aldehyde dehydrogenase (butanal, NAD)
   Butanal + H2O + NAD+ -> Butyrate (n-C4:0) + 2 H+ + NADH  (cytosol)

90. Allose kinase, EC 2.7.1.55
   D-Allose + ATP -> ADP + D-Allose 6-phosphate + H+  (cytosol)
   Genes: alsK

91. Allose 6-phosphate isomerase, EC 5.3.1.6
   D-Allose 6-phosphate <-> Allulose 6-phosphate  (cytosol)
   Genes: rpiB

92. Allantoate amidohydrolase, EC 3.5.3.9
   Allantoate + 2 H+ + 2 H2O -> CO2 + 2 Ammonium + (-)-Ureidoglycolate  (cytosol)
   Genes: allC

93. Ureidoglycolate dehydrogenase, EC 1.1.1.154, 1.1.1.350
   NAD+ + (-)-Ureidoglycolate -> H+ + NADH + Oxalureate  (cytosol)
   Genes: allD

94. Altronate hydrolase, EC 4.2.1.7
   D-Altronate -> 2-Dehydro-3-deoxy-D-gluconate + H2O  (cytosol)
   Genes: uxaA

95. 2-dehydro-3-deoxygluconokinase, EC 2.7.1.178, 2.7.1.45
   2-Dehydro-3-deoxy-D-gluconate + ATP -> 2-Dehydro-3-deoxy-D-gluconate 6-phosphate + ADP + H+  (cytosol)
   Genes: kdgK

96. L-arabinose isomerase, EC 5.3.1.4, 5.3.1.5
   L-Arabinose <-> L-Ribulose  (cytosol)
   Genes: araA

97. L-ribulokinase (L-ribulose), EC 2.7.1.16
   ATP + L-Ribulose -> ADP + H+ + L-Ribulose 5-phosphate  (cytosol)
   Genes: araB

98. L-ribulose-phosphate 4-epimerase, EC 5.1.3.4
   L-Ribulose 5-phosphate <-> D-Xylulose 5-phosphate  (cytosol)
   Genes: ulaF or sgbE or araD

99. L-ascorbate 6-phosphate lactonase, EC 3.1.1, 3.1.1.-
   L-ascorbate-6-phosphate + H2O -> 3-keto-L-gulonate-6-phosphate + H+  (cytosol)
   Genes: ulaG

100. 3-keto-L-gulonate 6-phosphate decarboxylase, EC 4.1.1.85
   3-keto-L-gulonate-6-phosphate + H+ -> CO2 + L-Xylulose 5-phosphate  (cytosol)
   Genes: ulaD or sgbH

101. L-xylulose 5-phosphate 3-epimerase, EC 5.-.-.-, 5.1.3.22
   L-Xylulose 5-phosphate -> L-Ribulose 5-phosphate  (cytosol)
   Genes: ulaE

102. Cinnamate dioxygenase, EC 1.14.12.19
   Trans-Cinnamate + H+ + NADH + O2 -> Cis-3-(3-carboxyethenyl)-3,5-cyclohexadiene-1,2-diol + NAD+  (cytosol)
   Genes: hcaE and hcaF and hcaC and hcaD

103. 2,3-dihydroxycinnamate dehydrogenase, EC 1.3.1.87
   Cis-3-(3-carboxyethenyl)-3,5-cyclohexadiene-1,2-diol + NAD+ -> 2,3-dihydroxicinnamic acid + H+ + NADH  (cytosol)
   Genes: hcaB

104. Cytidine hydrolase, EC 3.2.2.3, 3.2.2.8
   Cytidine + H2O -> Cytosine + D-Ribose  (cytosol)
   Genes: rihB or rihA or rihC

105. 2,3-diaminopropionate amonnia lyase, EC 4.3.1.15
   2,3-diaminopropionate + H2O -> 2 Ammonium + Pyruvate  (cytosol)
   Genes: ygeX

106. Diacetylchitobiose-6-phosphate hydrolase
   Diacetylchitobiose-6-phosphate + H2O -> N-Acetyl-D-glucosamine + N-Acetyl-D-glucosamine 6-phosphate  (cytosol)
   Genes: chbF

107. Dihydropteridine reductase, EC 1.5.1.34
   6,7-Dihydropteridine + 3 H+ + NADPH -> NADP+ + 5,6,7,8-tetrahydropteridine  (cytosol)
   Genes: nfsB Closed in the default model.

108. Dihydropteridine reductase (NADH), EC 1.5.1.34
   6,7-Dihydropteridine + 3 H+ + NADH -> NAD+ + 5,6,7,8-tetrahydropteridine  (cytosol)
   Genes: nfsB Closed in the default model.

109. 2,5-diketo-D-gluconate reductase
   2,5-diketo-D-gluconate + H+ + NADPH -> 2-Dehydro-L-gulonate + NADP+  (cytosol)
   Genes: dkgB or dkgA

110. 2-Dehydro-L-gulonate reductase to gluconate (NADH)
   2-Dehydro-L-gulonate + H+ + NADH -> D-Gluconate + NAD+  (cytosol)
   Genes: ghrB

111. 5-dehydro-D-gluconate reductase, EC 1.1.1, 1.1.1.69
   5-Dehydro-D-gluconate + H+ + NADPH <-> D-Gluconate + NADP+  (cytosol)
   Genes: idnO

112. Gluconokinase, EC 2.7.1.12
   ATP + D-Gluconate -> 6-Phospho-D-gluconate + ADP + H+  (cytosol)
   Genes: idnK or gntK

113. 2-Dehydro-L-gulonate reductase to gluconate (NADPH)
   2-Dehydro-L-gulonate + H+ + NADPH -> D-Gluconate + NADP+  (cytosol)
   Genes: ghrB

114. 2-dehydro-L-gulonate reductase (NADH)
   2-Dehydro-L-gulonate + H+ + NADH -> L-Idonate + NAD+  (cytosol)
   Genes: ghrB

115. L-idonate 5-dehydrogenase, EC 1.1.1.264, 1.1.1.366
   5-Dehydro-D-gluconate + H+ + NADH <-> L-Idonate + NAD+  (cytosol)
   Genes: idnD

116. 2-dehydro-L-gulonate reductase (NADPH)
   2-Dehydro-L-gulonate + H+ + NADPH -> L-Idonate + NADP+  (cytosol)
   Genes: ghrB

117. 2,5-diketo-D-gluconate reductase (NADH)
   2,5-diketo-D-gluconate + H+ + NADH -> 5-Dehydro-D-gluconate + NAD+  (cytosol)
   Genes: ghrB

118. L-indonate 5-dehydrogenase (NADP), EC 1.1.1.264
   5-Dehydro-D-gluconate + H+ + NADPH -> L-Idonate + NADP+  (cytosol)
   Genes: idnD

119. 2,5-diketo-D-gluconate reductase (NADPH), EC 1.1.1, 1.1.1.215
   2,5-diketo-D-gluconate + H+ + NADPH -> 5-Dehydro-D-gluconate + NADP+  (cytosol)
   Genes: ghrB

120. 2,3 dioxo-L-gulonate reductase, EC 1.1.1.130
   2,3-Dioxo-L-gulonate + H+ + NADH -> 3-Dehydro-L-gulonate + NAD+  (cytosol)
   Genes: yiaK

121. 3-keto-L-gulonate kinase, EC 2.7.1.53
   3-Dehydro-L-gulonate + ATP -> 3-keto-L-gulonate-6-phosphate + ADP + H+  (cytosol)
   Genes: lyxK

122. D(-)-tartrate dehydratase, EC 4.2.1.81
   D-tartrate -> H2O + Oxaloacetate  (cytosol)
   Genes: fumB

123. L-fucose isomerase, EC 5.3.1.3
   L-Fucose <-> L-fuculose  (cytosol)
   Genes: fucI

124. L-fuculokinase, EC 2.7.1.51
   ATP + L-fuculose -> ADP + L-Fuculose 1-phosphate + H+  (cytosol)
   Genes: fucK

125. Beta-fructofuranosidase, EC 3.2.1.26
   H2O + Sucrose 6-phosphate -> D-Fructose + D-Glucose 6-phosphate  (cytosol)

126. Fructose-1-phosphate kinase, EC 2.7.1.56
   ATP + D-Fructose 1-phosphate -> ADP + D-Fructose 1,6-bisphosphate + H+  (cytosol)
   Genes: fruK

127. Fructoselysine 3-epimerase
   Psicoselysine <-> Fructoselysine  (cytosol)
   Genes: frlC

128. Fructoselysine Kinase
   ATP + Fructoselysine -> ADP + Fructoselysine Phosphate + H+  (cytosol)
   Genes: frlD

129. Glycerol-2-phosphate phosphatase, EC 3.1.3.19
   Glycerol 2-phosphate + H2O -> Glycerol + Phosphate  (cytosol)
   Genes: suhB

130. Glycerol 2-phosphate phosphatase (periplasmic), EC 3.1.3.19
   Glycerol 2-phosphate + H2O -> Glycerol + Phosphate  (periplasm)
   Genes: aphA

131. Galactarate dehydratase, EC 4.2.1.42
   D-Galactarate -> 5-Dehydro-4-deoxy-D-glucarate + H2O  (cytosol)
   Genes: garD

132. 5-dehydro-4-deoxyglucarate aldolase, EC 4.1.2.20
   5-Dehydro-4-deoxy-D-glucarate -> 2-Hydroxy-3-oxopropanoate + Pyruvate  (cytosol)
   Genes: garL

133. Hydroxypyruvate isomerase, EC 5.3.1.22
   Hydroxypyruvate <-> 2-Hydroxy-3-oxopropanoate  (cytosol)
   Genes: hyi

134. Tartronate semialdehyde reductase, EC 1.1.1, 1.1.1.60
   2-Hydroxy-3-oxopropanoate + H+ + NADH <-> (R)-Glycerate + NAD+  (cytosol)
   Genes: glxR or garR

135. L-galactonate oxidoreductase, EC 1.1.1.
   L-Galactonate + NAD+ -> H+ + NADH + D-Tagaturonate  (cytosol)
   Genes: lgoD

136. Glucuronate isomerase (D-galacturonate), EC 5.3.1.12
   D-Galacturonate <-> D-Tagaturonate  (cytosol)
   Genes: uxaC

137. Tagaturonate reductase, EC 1.1.1.58
   D-Altronate + NAD+ <-> H+ + NADH + D-Tagaturonate  (cytosol)
   Genes: uxaB

138. Galactonate dehydratase, EC 4.2.1.140, 4.2.1.6
   D-Galactonate -> 2-Dehydro-3-deoxy-D-galactonate + H2O  (cytosol)
   Genes: dgoD

139. 2-dehydro-3-deoxygalactonokinase, EC 2.7.1.178, 2.7.1.58
   2-Dehydro-3-deoxy-D-galactonate + ATP -> 2-Dehydro-3-deoxy-D-galactonate 6-phosphate + ADP + H+  (cytosol)
   Genes: dgoK

140. Aldose-1-epimerase, EC 5.1.3.3
   Beta D-Galactose -> D-Galactose  (periplasm)
   Genes: galM

141. A-galactosidase (melibiose), EC 3.2.1.22
   H2O + Melibiose -> D-Galactose + D-Glucose  (cytosol)
   Genes: melA

142. Galactokinase, EC 2.7.1.6
   ATP + D-Galactose <-> ADP + Alpha-D-Galactose 1-phosphate + H+  (cytosol)
   Genes: wcaK or galK

143. Glucarate dehydratase, EC 4.2.1.40
   D-Glucarate -> 5-Dehydro-4-deoxy-D-glucarate + H2O  (cytosol)
   Genes: gudX or gudD

144. Galactitol-1-phosphate dehydrogenase, EC 1.1.1.251, 1.1.1.
   Galactitol 1-phosphate + NAD+ <-> H+ + NADH + D-Tagatose 6-phosphate  (cytosol)
   Genes: gatD

145. Phosphofructokinase, EC 2.7.1.11, 2.7.1.144, 2.7.1.56
   ATP + D-Tagatose 6-phosphate -> ADP + H+ + D-Tagatose 1,6-biphosphate  (cytosol)
   Genes: pfkA

146. Glucuronate isomerase (D-glucuronate), EC 5.3.1.12
   D-Glucuronate <-> D-Fructuronate  (cytosol)
   Genes: uxaC

147. Mannonate oxidoreductase, EC 1.1.1.57
   D-Mannonate + NAD+ <-> D-Fructuronate + H+ + NADH  (cytosol)
   Genes: uxuB

148. Hydroxypyruvate reductase (NADH), EC 1.1.1.26, 1.1.1.29, 1.1.1.81
   H+ + Hydroxypyruvate + NADH -> (R)-Glycerate + NAD+  (cytosol)
   Genes: ghrA or ghrB

149. Hydroxypyruvate reductase (NADPH), EC 1.1.1, 1.1.1.79, 1.1.1.81
   H+ + Hydroxypyruvate + NADPH -> (R)-Glycerate + NADP+  (cytosol)
   Genes: ghrA or ghrB

150. B-galactosidase, EC 3.2.1.108, 3.2.1.23
   H2O + Lactose -> D-Galactose + D-Glucose  (cytosol)
   Genes: lacZ

151. B-galactosidase, EC 3.2.1.108, 3.2.1.23
   H2O + Lactose -> D-Galactose + D-Glucose  (periplasm)
   Genes: bglX

152. Lyxose isomerase, EC 5.3.1.-
   L-Lyxose -> L-Xylulose  (cytosol)
   Genes: rhaA

153. L-xylulokinase, EC 2.7.1.53
   ATP + L-Xylulose -> ADP + H+ + L-Xylulose 5-phosphate  (cytosol)
   Genes: araB or lyxK

154. Malate decarboxylating oxidoreductase (decarboxylating), EC 1.1.1.83
   D-Malate + NAD+ -> CO2 + NADH + Pyruvate  (cytosol)
   Genes: dmlA

155. 2-O-alpha-mannosyl-6-phosphate-D-glycerate hydrolase, EC 3.2.1.170
   H2O + 2(alpha-D-Mannosyl-6-phosphate)-D-glycerate -> (R)-Glycerate + D-Mannose 6-phosphate  (cytosol)
   Genes: mngB

156. Mannose 6-phosphate phosphatase
   H2O + D-Mannose 6-phosphate -> D-Mannose + Phosphate  (cytosol)
   Genes: ybiV

157. Hexokinase (D-mannose:ATP), EC 2.7.1.1, 2.7.1.7
   ATP + D-Mannose -> ADP + H+ + D-Mannose 6-phosphate  (cytosol)

158. Phosphomannomutase, EC 5.4.2.8
   D-Mannose 1-phosphate <-> D-Mannose 6-phosphate  (cytosol)
   Genes: cpsG

159. D-mannonate hydrolyase, EC 4.2.1.8
   D-Mannonate -> 2-Dehydro-3-deoxy-D-gluconate + H2O  (cytosol)
   Genes: uxuA

160. 2-Oxobutanoate formate lyase, EC 2.3.1, 2.3.1.54
   2-Oxobutanoate + CoA -> Formate + Propanoyl-CoA  (cytosol)
   Genes: ((pflA and pflB) and grcA) or (pflA and pflB) or (pflA and tdcE)

161. Formyl-CoA Transferase, EC 2.8.3.16
   Formyl-CoA + Oxalate <-> Formate + Oxalyl-CoA  (cytosol)
   Genes: frc

162. Oxalyl-CoA decarboxylase, EC 4.1.1.8
   H+ + Oxalyl-CoA -> CO2 + Formyl-CoA  (cytosol)
   Genes: oxc

163. Phosphoglycolate phosphatase, EC 3.1.3.18
   2-Phosphoglycolate + H2O -> Glycolate + Phosphate  (cytosol)
   Genes: gph

164. Glycolate oxidase
   Glycolate + Ubiquinone-8 -> Glyoxylate + Ubiquinol-8  (cytosol)
   Genes: glcD and glcF and glcE

165. Glycolate oxidase
   Glycolate + Menaquinone 8 -> Glyoxylate + Menaquinol 8  (cytosol)
   Genes: glcD and glcF and glcE

166. Glycolate oxidase
   2-Demethylmenaquinone 8 + Glycolate -> 2-Demethylmenaquinol 8 + Glyoxylate  (cytosol)
   Genes: glcD and glcF and glcE

167. Phytase (periplasm)
   6 H2O + Myo-Inositol hexakisphosphate -> Myo-Inositol + 6 Phosphate  (periplasm)
   Genes: appA

168. Phosphopentomutase 2 (deoxyribose), EC 5.4.2.7
   2-Deoxy-D-ribose 1-phosphate <-> 2-Deoxy-D-ribose 5-phosphate  (cytosol)
   Genes: deoB

169. Deoxyribose-phosphate aldolase, EC 4.1.2.4
   2-Deoxy-D-ribose 5-phosphate -> Acetaldehyde + Glyceraldehyde 3-phosphate  (cytosol)
   Genes: deoC

170. Phenylpropanoate Dioxygenase, EC 1.14.12.19
   H+ + NADH + O2 + Phenylpropanoate -> Cis-3-(3-carboxyethyl)-3,5-cyclohexadiene-1,2-diol + NAD+  (cytosol)
   Genes: hcaE and hcaF and hcaC and hcaD

171. 2,3-dihydroxyphenylpropionate dehydrogenase, EC 1.3.1.87
   Cis-3-(3-carboxyethyl)-3,5-cyclohexadiene-1,2-diol + NAD+ -> 3-(2,3-Dihydroxyphenyl)propanoate + H+ + NADH  (cytosol)
   Genes: hcaB

172. Ribose 1-phosphokinase
   ATP + Alpha-D-Ribose 1-phosphate -> ADP + H+ + D-Ribose 1,5-bisphosphate  (cytosol)

173. Ribose-1,5-bisphosphokinase, EC 2.7.4.23
   ATP + D-Ribose 1,5-bisphosphate -> ADP + 5-Phospho-alpha-D-ribose 1-diphosphate  (cytosol)
   Genes: phnN

174. Ribose 5-phosphate phosphatase
   H2O + Alpha-D-Ribose 5-phosphate -> Phosphate + D-Ribose  (periplasm)
   Genes: aphA

175. L-rhamnose isomerase, EC 5.3.1.14
   L-Rhamnose <-> L-Rhamnulose  (cytosol)
   Genes: rhaA

176. Rhamnulokinase, EC 2.7.1.5
   ATP + L-Rhamnulose -> ADP + H+ + L-Rhamnulose 1-phosphate  (cytosol)
   Genes: rhaB

177. L(+)-tartrate dehydratase, EC 4.2.1.32
   L-tartrate -> H2O + Oxaloacetate  (cytosol)
   Genes: ttdA and ttdB

178. Taurine dioxygenase, EC 1.14.11.17
   2-Oxoglutarate + O2 + Taurine -> Aminoacetaldehyde + CO2 + H+ + Sulfite + Succinate  (cytosol)
   Genes: tauD

179. Alpha,alpha-trehalase (periplasm), EC 3.2.1.28
   H2O + Trehalose -> 2 D-Glucose  (periplasm)
   Genes: treA

180. UDP-N-acetyl-D-galactosamine pyrophosphohydrolase (periplasm), EC 3.6.1.45
   H2O + UDP-N-acetyl-D-galactosamine -> N-Acetyl-D-galactosamine 1-phosphate + 2 H+ + UMP  (periplasm)
   Genes: ushA

181. N-acetyl-D-galactosamine 1-phosphatase (periplasm), EC 3.1.3.10
   N-Acetyl-D-galactosamine 1-phosphate + H2O -> N-Acetyl-D-galactosamine + Phosphate  (periplasm)

182. UDP-N-acetyl-D-glucosamine pyrophosphohydrolase (periplasm), EC 3.6.1.45
   H2O + UDP-N-acetyl-D-glucosamine -> N-Acetyl-D-glucosamine 1-phosphate + 2 H+ + UMP  (periplasm)
   Genes: ushA

183. N-acetyl-D-glucosamine 1-phosphatase (periplasm), EC 3.1.3.10
   N-Acetyl-D-glucosamine 1-phosphate + H2O -> N-Acetyl-D-glucosamine + Phosphate  (periplasm)

184. UDPgalactose pyrophosphohydrolase, EC 3.6.1.45
   H2O + UDPgalactose -> Alpha-D-Galactose 1-phosphate + 2 H+ + UMP  (periplasm)
   Genes: ushA

185. D-galactose 1-phosphatase, EC 3.1.3.94
   Alpha-D-Galactose 1-phosphate + H2O -> D-Galactose + Phosphate  (periplasm)
   Genes: agp

186. UDPglucose pyrophosphohydrolase, EC 3.6.1.45, 3.6.1.8, 3.6.1.9
   H2O + UDPglucose -> D-Glucose 1-phosphate + 2 H+ + UMP  (periplasm)
   Genes: ushA

187. UDP-D-glucuronate pyrophosphohydrolase (periplasm)
   H2O + UDP-D-glucuronate -> D-Glucuronate 1-phosphate + 2 H+ + UMP  (periplasm)
   Genes: ushA

188. Glucuronate 1-phosphate phosphatase (periplasm)
   D-Glucuronate 1-phosphate + H2O -> D-Glucuronate + Phosphate  (periplasm)

189. Uridine hydrolase, EC 3.2.2.3
   H2O + Uridine -> D-Ribose + Uracil  (cytosol)
   Genes: rihB or rihA or rihC

190. Xylose isomerase, EC 5.3.1.5
   D-Xylose <-> D-Xylulose  (cytosol)
   Genes: xylA

191. Xylulokinase, EC 2.7.1.17
   ATP + D-Xylulose -> ADP + H+ + D-Xylulose 5-phosphate  (cytosol)
   Genes: araB or xylB

192. Gamma-glutamyl-gamma aminobutyric acid dehydrogenase, EC 1.2.1.-
   Gamma-glutamyl-gamma-butyraldehyde + H2O + NADP+ <-> Gamma-glutamyl-gamma aminobutyric acid + 2 H+ + NADPH  (cytosol)
   Genes: puuC

193. Gamma-glutamyl-gamma-aminobutyric acid hydrolase, EC 3.5.1.94
   Gamma-glutamyl-gamma aminobutyric acid + H2O -> 4-Aminobutanoate + L-Glutamate  (cytosol)
   Genes: puuD

194. Gamma glutamyl putrescine synthase, EC 6.3.1.11
   ATP + L-Glutamate + Putrescine -> ADP + Gamma-glutamyl-putrescine + H+ + Phosphate  (cytosol)
   Genes: puuA

195. Gamma glutamyl putrescine oxidase
   Gamma-glutamyl-putrescine + H2O + O2 -> Gamma-glutamyl-gamma-butyraldehyde + Hydrogen peroxide + Ammonium  (cytosol)
   Genes: puuB

Genes: ghrB, mhpA, lyxK, paaJ, idnO, kdsD, gutQ, amyA, malS, bglA, atoD, atoA, acs, murQ, nanA, rihC, nagA, frmA, feaB, puuC, aldB, alsK, rpiB, allC, alsE, uxaA, malQ, nanE, nanK, araA, ulaG, hcaE, hcaF, hcaC, hcaD, rihB, rihA, ygeX, chbF, dgoK, kdgK, dgoA, paaF, dhaK, dhaL, dhaM, ptsH, ptsI, hcaB, mhpB, nfsB, dkgB, dkgA, yiaK, deoC, fumB, ybiV, fucI, fucK, ygbL, fucA, frc, fruK, frlB, frlC, frlD, suhB, aphA, gpsA, nagB, agp, garD, lgoD, dgoD, wcaK, galK, galM, melA, puuD, puuB, puuA, maa, garL, gudX, gudD, gatD, gldA, glcD, glcF, glcE, glpK, idnK, gntK, uxaC, paaH, mak, mhpC, mhpE, hyi, ghrA, idnD, ulaD, sgbH, lacZ, bglX, aldA, fucO, rhaA, mtlD, dmlA, manA, uxuB, mngB, prpD, prpB, prpC, acnB, malZ, malP, scpB, scpA, uxuA, pflA, pflB, grcA, tdcE, mhpD, oxc, paaZ, paaG, paaA, paaB, paaC, paaD, paaE, paaK, pfkA, gph, yqaB, pgm, appA, cpsG, tdcD, scpC, yhfW, deoB, pta, phnN, rbsK, araB, ulaF, sgbE, araD, rhaB, rhaD, srlD, uxaB, ttdA, ttdB, tauD, kbaZ, kbaY, gatZ, gatY, treC, otsB, otsA, treF, treA, glxR, garR, ushA, galE, galT, allD, ulaE, xylA, xylB